De Novo Triacylglycerol Biosynthesis TG(14:1(9Z)/20:3(8Z,11Z,14Z)/22:2(13Z,16Z)) (SMP0064659, PW065669)

Organism: Mus musculus
Category: Metabolic

Description
A triglyceride (TG, triacylglycerol, TAG, or triacylglyceride) is an ester derived from glycerol and three fatty acids. Triglycerides are the main constituents of body fat in humans and other animals, as well as vegetable fat. They are also present in the blood to enable the bidirectional transference of adipose fat and blood glucose from the liver, and are a major component of human skin oils (Wikipedia). De novo biosynthesis of triglycerides is also known as the phosphatidic acid pathway, and it is mainly associated with the liver and adipose tissue. All membrane-localized enzymes are coloured dark green in the image. First, dihydroxyacetone phosphate (or glycerone phosphate) from glycolysis is used by the cytosolic enzyme glycerol-3-phosphate dehydrogenase [NAD(+)] to synthesize sn-glycerol 3-phosphate. Second, the mitochondrial outer membrane enzyme glycerol-3-phosphate acyltransferase esterifies an acyl-group to the sn-1 position of sn-glycerol 3-phosphate to form 1-acyl-sn-glycerol 3-phosphate (lysophosphatidic acid or LPA). The next three steps are localized to the endoplasmic reticulum membrane. The enzyme 1-acyl-sn-glycerol-3-phosphate acyltransferase converts LPA into phosphatidic acid (1,2-diacyl-sn-glycerol 3-phosphate) by esterifying an acyl-group to the sn-2 position of the glycerol backbone. Next, magnesium-dependent phosphatidate phosphatase catalyzes the conversion of phosphatidic acid into diacylglycerol. Last, the enzyme diacylglycerol O-acyltransferase synthesizes triacylglycerol from diacylglycerol and a fatty acyl-CoA.

Steps
1. NADH + Dihydroxyacetone phosphate + Hydrogen Ion => NAD + Glycerol 3-phosphate; enzyme: Glycerol-3-phosphate dehydrogenase [NAD(+)], cytoplasmic (Gpd1)
2. Myristoleoyl-CoA + Glycerol 3-phosphate => Coenzyme A + LPA(14:1(9Z)/0:0); enzyme: Glycerol-3-phosphate acyltransferase 1, mitochondrial (Gpam)
3. Transport: LPA(14:1(9Z)/0:0) [Mitochondrial Outer Membrane] => LPA(14:1(9Z)/0:0) [Endoplasmic Reticulum Membrane]
4. Dihomo-gamma-Linolenoyl-CoA + LPA(14:1(9Z)/0:0) => Coenzyme A + PA(14:1(9Z)/20:3(8Z,11Z,14Z)); enzyme: 1-acyl-sn-glycerol-3-phosphate acyltransferase beta (Agpat2)
5. PA(14:1(9Z)/20:3(8Z,11Z,14Z)) + Water => DG(14:1(9Z)/20:3(8Z,11Z,14Z)/0:0) + Phosphate; enzyme: Phosphatidate phosphatase LPIN1 (Lpin1)
6. DG(14:1(9Z)/20:3(8Z,11Z,14Z)/0:0) + Docosadienoyl-CoA => Coenzyme A + TG(14:1(9Z)/20:3(8Z,11Z,14Z)/22:2(13Z,16Z)); enzyme: Diacylglycerol O-acyltransferase 1 (Dgat1)

Linked pathways
Glycolysis via Dihydroxyacetone phosphate

Proteins
Diacylglycerol O-acyltransferase 1 (Dgat1, Q9Z2A7); Glycerol-3-phosphate acyltransferase 1, mitochondrial (Gpam, Q61586); Phosphatidate phosphatase LPIN1 (Lpin1, Q91ZP3); 1-acyl-sn-glycerol-3-phosphate acyltransferase beta (Agpat2, Q8K3K7); Glycerol-3-phosphate dehydrogenase [NAD(+)], cytoplasmic (Gpd1, P13707)

Metabolites
Coenzyme A; DG(14:1(9Z)/20:3(8Z,11Z,14Z)/0:0); Dihomo-gamma-Linolenoyl-CoA; Dihydroxyacetone phosphate; Docosadienoyl-CoA; Glycerol 3-phosphate; Hydrogen Ion; LPA(14:1(9Z)/0:0); Myristoleoyl-CoA; NAD; NADH; PA(14:1(9Z)/20:3(8Z,11Z,14Z)); Phosphate; TG(14:1(9Z)/20:3(8Z,11Z,14Z)/22:2(13Z,16Z)); Water